AGORA2 Escherichia coli PA41: Transport, periplasmatic (part 1 of 6)
Organism: Escherichia coli PA41
1129 reactions.

- 1,5-Diaminopentane [extracellular space] <-> 1,5-Diaminopentane [periplasm]. 1,5-Diaminopentane diffusion extracellular to periplasm, no gene assigned.
- 1,5-Diaminopentane [cytosol] + H+ [periplasm] + L-lysine [periplasm] <-> 1,5-Diaminopentane [periplasm] + H+ [cytosol] + L-lysine [cytosol]. Lysine/Cadaverine antiporter, periplasmatic, no gene assigned.
- H+ [periplasm] + L-lysine [periplasm] <-> H+ [cytosol] + L-lysine [cytosol]. L-lysine reversible transport via proton symport, periplasmatic, no gene assigned.
- H+ [periplasm] + L-lysine [cytosol] -> H+ [cytosol] + L-lysine [periplasm]. L-lysine transport out via proton antiport (cytoplasm to extracellular), periplasmatic, no gene assigned.
- L-lysine [extracellular space] <-> L-lysine [periplasm]. L-lysine diffusion extracellular to periplasm, no gene assigned.
- 1,5-Diaminopentane [cytosol] -> 1,5-Diaminopentane [periplasm]. 1,5-Diaminopentane (cadaverine) export, periplasmatic, no gene assigned.
- 1-hydroxy S-ibuprofen-glucuronide [extracellular space] <-> 1-hydroxy S-ibuprofen-glucuronide [periplasm]. 1-hydroxy S-ibuprofen-glucuronide diffusion extracellular to periplasm, no gene assigned.
- 1-hydroxy S-ibuprofen-glucuronide [periplasm] + H+ [periplasm] -> 1-hydroxy S-ibuprofen-glucuronide [cytosol] + H+ [cytosol]. Glucuronate transport in via proton symport (in),1-hydroxy S-ibuprofen-glucuronide, periplasmatic, no gene assigned.
- 1-hydroxy S-ibuprofen [cytosol] -> 1-hydroxy S-ibuprofen [periplasm]. beta-glucuronidase reaction product export,1-hydroxy S-ibuprofen, periplasmatic, no gene assigned.
- 1-hydroxy S-ibuprofen [extracellular space] <-> 1-hydroxy S-ibuprofen [periplasm]. 1-hydroxy S-ibuprofen diffusion extracellular to periplasm, no gene assigned.
- 1-OH-midazolam-glucuronide [extracellular space] <-> 1-OH-midazolam-glucuronide [periplasm]. 1-OH-midazolam-glucuronide diffusion extracellular to periplasm, no gene assigned.
- 1-OH-midazolam-glucuronide [periplasm] + H+ [periplasm] -> 1-OH-midazolam-glucuronide [cytosol] + H+ [cytosol]. Glucuronate transport in via proton symport 1-OH-midazolam-glucuronide, periplasmatic, no gene assigned.
- 1-OH-midazolam [cytosol] -> 1-OH-midazolam [periplasm]. beta-glucuronidase reaction product export 1-OH-midazolam, periplasmatic, no gene assigned.
- 1-OH-midazolam [extracellular space] <-> 1-OH-midazolam [periplasm]. 1-OH-midazolam diffusion extracellular to periplasm, no gene assigned.
- 2-Dehydro-3-deoxy-D-gluconate [extracellular space] <-> 2-Dehydro-3-deoxy-D-gluconate [periplasm]. 2-Dehydro-3-deoxy-D-gluconate diffusion extracellular to periplasm, no gene assigned.
- 2-Dehydro-3-deoxy-D-gluconate [periplasm] + H+ [periplasm] <-> 2-Dehydro-3-deoxy-D-gluconate [cytosol] + H+ [cytosol]. 2-dehydro-3-deoxy-D-gluconate transport via proton symport, reversible, periplasmatic, no gene assigned.
- 2-Demethylmenaquinone 8 [extracellular space] <-> 2-Demethylmenaquinone 8 [periplasm]. 2-Demethylmenaquinone 8 diffusion extracellular to periplasm, no gene assigned.
- 2-Demethylmenaquinone 8 [periplasm] + ATP [cytosol] + H2O [cytosol] -> 2-Demethylmenaquinone 8 [cytosol] + ADP [cytosol] + H+ [cytosol] + phosphate [cytosol]. 2-Demethylmenaquinone 8 uptake via ABC transporter, periplasmatic, no gene assigned.
- 2-hydroxy-atorvastatin-acyl-glucuronide [extracellular space] <-> 2-hydroxy-atorvastatin-acyl-glucuronide [periplasm]. 2-hydroxy-atorvastatin-acyl-glucuronide diffusion extracellular to periplasm, no gene assigned.
- 2-hydroxy-atorvastatin-acyl-glucuronide [periplasm] + H+ [periplasm] -> 2-hydroxy-atorvastatin-acyl-glucuronide [cytosol] + H+ [cytosol]. Glucuronate transport in via proton symport 2-hydroxy-atorvastatin-acyl-glucuronide, periplasmatic, no gene assigned.
- 2-hydroxy-atorvastatin-acid / ortho-hydroxy-atorvastatin acid [cytosol] -> 2-hydroxy-atorvastatin-acid / ortho-hydroxy-atorvastatin acid [periplasm]. beta-glucuronidase reaction product export 2-hydroxy-atorvastatin-acid / ortho-hydroxy-atorvastatin acid, periplasmatic, no gene assigned.
- 2-hydroxy-atorvastatin-acid / ortho-hydroxy-atorvastatin acid [extracellular space] <-> 2-hydroxy-atorvastatin-acid / ortho-hydroxy-atorvastatin acid [periplasm]. 2-hydroxy-atorvastatin-acid / ortho-hydroxy-atorvastatin acid diffusion extracellular to periplasm, no gene assigned.
- 2-hydroxy-atorvastatin-lactone-glucuronide [extracellular space] <-> 2-hydroxy-atorvastatin-lactone-glucuronide [periplasm]. 2-hydroxy-atorvastatin-lactone-glucuronide diffusion extracellular to periplasm, no gene assigned.
- 2-hydroxy-atorvastatin-lactone-glucuronide [periplasm] + H+ [periplasm] -> 2-hydroxy-atorvastatin-lactone-glucuronide [cytosol] + H+ [cytosol]. Glucuronate transport in via proton symport 2-hydroxy-atorvastatin-lactone-glucuronide, periplasmatic, no gene assigned.
- 2-hydroxy-atorvastatin-lactone / ortho-hydroxy-atorvastatin lactone [cytosol] -> 2-hydroxy-atorvastatin-lactone / ortho-hydroxy-atorvastatin lactone [periplasm]. beta-glucuronidase reaction product export 2-hydroxy-atorvastatin-lactone / ortho-hydroxy-atorvastatin lactone, periplasmatic, no gene assigned.
- 2-hydroxy-atorvastatin-lactone / ortho-hydroxy-atorvastatin lactone [extracellular space] <-> 2-hydroxy-atorvastatin-lactone / ortho-hydroxy-atorvastatin lactone [periplasm]. 2-hydroxy-atorvastatin-lactone / ortho-hydroxy-atorvastatin lactone diffusion extracellular to periplasm, no gene assigned.
- 2-hydroxy S-ibuprofen-glucuronide [extracellular space] <-> 2-hydroxy S-ibuprofen-glucuronide [periplasm]. 2-hydroxy S-ibuprofen-glucuronide diffusion extracellular to periplasm, no gene assigned.
- 2-hydroxy S-ibuprofen-glucuronide [periplasm] + H+ [periplasm] -> 2-hydroxy S-ibuprofen-glucuronide [cytosol] + H+ [cytosol]. Glucuronate transport in via proton symport (in),2-hydroxy S-ibuprofen-glucuronide, periplasmatic, no gene assigned.
- 2-hydroxy-S-ibuprofen [cytosol] -> 2-hydroxy-S-ibuprofen [periplasm]. beta-glucuronidase reaction product export,2-hydroxy-S-ibuprofen, periplasmatic, no gene assigned.
- 2-hydroxy-S-ibuprofen [extracellular space] <-> 2-hydroxy-S-ibuprofen [periplasm]. 2-hydroxy-S-ibuprofen diffusion extracellular to periplasm, no gene assigned.
- 2-Oxobutanoate [extracellular space] <-> 2-Oxobutanoate [periplasm]. 2-Oxobutanoate diffusion extracellular to periplasm, no gene assigned.
- 2-Oxobutanoate [periplasm] + H+ [periplasm] <-> 2-Oxobutanoate [cytosol] + H+ [cytosol]. 2-Oxobutanoate transport via proton symport, reversible, periplasmatic, no gene assigned.
- 2-Hydroxy Carbamazepine Glucuronide [extracellular space] <-> 2-Hydroxy Carbamazepine Glucuronide [periplasm]. 2-Hydroxy Carbamazepine Glucuronide diffusion extracellular to periplasm, no gene assigned.
- 2-Hydroxy Carbamazepine Glucuronide [periplasm] + H+ [periplasm] -> 2-Hydroxy Carbamazepine Glucuronide [cytosol] + H+ [cytosol]. Glucuronate transport in via proton symport 2-Hydroxy Carbamazepine Glucuronide, periplasmatic, no gene assigned.
- 2-Hydroxycarbamazepine [cytosol] -> 2-Hydroxycarbamazepine [periplasm]. beta-glucuronidase reaction product export 2-Hydroxycarbamazepine, periplasmatic, no gene assigned.
- 2-Hydroxycarbamazepine [extracellular space] <-> 2-Hydroxycarbamazepine [periplasm]. 2-Hydroxycarbamazepine diffusion extracellular to periplasm, no gene assigned.
- 2-Hydroxymetronidazole Glucuronide [extracellular space] <-> 2-Hydroxymetronidazole Glucuronide [periplasm]. 2-Hydroxymetronidazole Glucuronide diffusion extracellular to periplasm, no gene assigned.
- 2-Hydroxymetronidazole Glucuronide [periplasm] + H+ [periplasm] -> 2-Hydroxymetronidazole Glucuronide [cytosol] + H+ [cytosol]. Glucuronate transport in via proton symport 2-Hydroxymetronidazole Glucuronide, periplasmatic, no gene assigned.
- 2-Hydroxymetronidazole [cytosol] -> 2-Hydroxymetronidazole [periplasm]. beta-glucuronidase reaction product export 2-Hydroxymetronidazole, periplasmatic, no gene assigned.
- 2-Hydroxymetronidazole [extracellular space] <-> 2-Hydroxymetronidazole [periplasm]. 2-Hydroxymetronidazole diffusion extracellular to periplasm, no gene assigned.
- L-dopa [extracellular space] <-> L-dopa [periplasm]. L-dopa diffusion extracellular to periplasm, no gene assigned.
- L-dopa [periplasm] + Dopamine [cytosol] <-> L-dopa [cytosol] + Dopamine [periplasm]. L-Dopa/Dopamine antiport, periplasmatic, no gene assigned.
- Dopamine [extracellular space] <-> Dopamine [periplasm]. Dopamine diffusion extracellular to periplasm, no gene assigned.
- 3-hydroxy S-ibuprofen-glucuronide [extracellular space] <-> 3-hydroxy S-ibuprofen-glucuronide [periplasm]. 3-hydroxy S-ibuprofen-glucuronide diffusion extracellular to periplasm, no gene assigned.
- 3-hydroxy S-ibuprofen-glucuronide [periplasm] + H+ [periplasm] -> 3-hydroxy S-ibuprofen-glucuronide [cytosol] + H+ [cytosol]. Glucuronate transport in via proton symport (in),3-hydroxy S-ibuprofen-glucuronide, periplasmatic, no gene assigned.
- 3-hydroxy S-ibuprofen [cytosol] -> 3-hydroxy S-ibuprofen [periplasm]. beta-glucuronidase reaction product export,3-hydroxy S-ibuprofen, periplasmatic, no gene assigned.
- 3-hydroxy S-ibuprofen [extracellular space] <-> 3-hydroxy S-ibuprofen [periplasm]. 3-hydroxy S-ibuprofen diffusion extracellular to periplasm, no gene assigned.
- 3-methoxy-acetaminophen [cytosol] -> 3-methoxy-acetaminophen [periplasm]. beta-glucuronidase reaction product export 3-methoxy-acetaminophen, periplasmatic, no gene assigned.
- 3-methoxy-acetaminophen [extracellular space] <-> 3-methoxy-acetaminophen [periplasm]. 3-methoxy-acetaminophen diffusion extracellular to periplasm, no gene assigned.
- 3-Hydroxy Carbamazepine Glucuronide [extracellular space] <-> 3-Hydroxy Carbamazepine Glucuronide [periplasm]. 3-Hydroxy Carbamazepine Glucuronide diffusion extracellular to periplasm, no gene assigned.
- 3-Hydroxy Carbamazepine Glucuronide [periplasm] + H+ [periplasm] -> 3-Hydroxy Carbamazepine Glucuronide [cytosol] + H+ [cytosol]. Glucuronate transport in via proton symport 3-Hydroxy Carbamazepine Glucuronide, periplasmatic, no gene assigned.
- 3-Hydroxycarbamazepine [cytosol] -> 3-Hydroxycarbamazepine [periplasm]. beta-glucuronidase reaction product export 3-Hydroxycarbamazepine, periplasmatic, no gene assigned.
- 3-Hydroxycarbamazepine [extracellular space] <-> 3-Hydroxycarbamazepine [periplasm]. 3-Hydroxycarbamazepine diffusion extracellular to periplasm, no gene assigned.
- 3-Hydroxydesloratadine Glucuronide [extracellular space] <-> 3-Hydroxydesloratadine Glucuronide [periplasm]. 3-Hydroxydesloratadine Glucuronide diffusion extracellular to periplasm, no gene assigned.
- 3-Hydroxydesloratadine Glucuronide [periplasm] + H+ [periplasm] -> 3-Hydroxydesloratadine Glucuronide [cytosol] + H+ [cytosol]. Glucuronate transport in via proton symport 3-Hydroxydesloratadine Glucuronide, periplasmatic, no gene assigned.
- 3-Hydroxydesloratadine [cytosol] -> 3-Hydroxydesloratadine [periplasm]. beta-glucuronidase reaction product export 3-Hydroxydesloratadine, periplasmatic, no gene assigned.
- 3-Hydroxydesloratadine [extracellular space] <-> 3-Hydroxydesloratadine [periplasm]. 3-Hydroxydesloratadine diffusion extracellular to periplasm, no gene assigned.
- 3-Hydroxy N-Desethylamiodarone Glucuronide (3-Hydroxy_MDEA_Glc) (M15) [extracellular space] <-> 3-Hydroxy N-Desethylamiodarone Glucuronide (3-Hydroxy_MDEA_Glc) (M15) [periplasm]. 3-Hydroxy N-Desethylamiodarone Glucuronide (3-Hydroxy_MDEA_Glc) (M15) diffusion extracellular to periplasm, no gene assigned.
- 3-Hydroxy N-Desethylamiodarone Glucuronide (3-Hydroxy_MDEA_Glc) (M15) [periplasm] + H+ [periplasm] -> 3-Hydroxy N-Desethylamiodarone Glucuronide (3-Hydroxy_MDEA_Glc) (M15) [cytosol] + H+ [cytosol]. Glucuronate transport in via proton symport 3-Hydroxy N-Desethylamiodarone Glucuronide (3-Hydroxy_MDEA_Glc) (M15), periplasmatic, no gene assigned.
- 3-Hydroxy N-Desethylamiodarone (3-Hydroxy_MDEA) (M8) [cytosol] -> 3-Hydroxy N-Desethylamiodarone (3-Hydroxy_MDEA) (M8) [periplasm]. beta-glucuronidase reaction product export 3-Hydroxy N-Desethylamiodarone (3-Hydroxy_MDEA) (M8), periplasmatic, no gene assigned.
- 3-Hydroxy N-Desethylamiodarone (3-Hydroxy_MDEA) (M8) [extracellular space] <-> 3-Hydroxy N-Desethylamiodarone (3-Hydroxy_MDEA) (M8) [periplasm]. 3-Hydroxy N-Desethylamiodarone (3-Hydroxy_MDEA) (M8) diffusion extracellular to periplasm, no gene assigned.
- 3-Hydroxymorphinan O-Glucuronide [extracellular space] <-> 3-Hydroxymorphinan O-Glucuronide [periplasm]. 3-Hydroxymorphinan O-Glucuronide diffusion extracellular to periplasm, no gene assigned.
- 3-Hydroxymorphinan O-Glucuronide [periplasm] + H+ [periplasm] -> 3-Hydroxymorphinan O-Glucuronide [cytosol] + H+ [cytosol]. Glucuronate transport in via proton symport 3-Hydroxymorphinan O-Glucuronide, periplasmatic, no gene assigned.
- 3-Hydroxymorphinan [cytosol] -> 3-Hydroxymorphinan [periplasm]. beta-glucuronidase reaction product export 3-Hydroxymorphinan, periplasmatic, no gene assigned.
- 3-Hydroxymorphinan [extracellular space] <-> 3-Hydroxymorphinan [periplasm]. 3-Hydroxymorphinan diffusion extracellular to periplasm, no gene assigned.
- 4-Aminobutanoate [extracellular space] <-> 4-Aminobutanoate [periplasm]. 4-Aminobutanoate diffusion extracellular to periplasm, no gene assigned.
- 4-Aminobutanoate [periplasm] + H+ [periplasm] -> 4-Aminobutanoate [cytosol] + H+ [cytosol]. 4-aminobutyrate reversible transport in via proton symport, irreversible, periplasmatic, no gene assigned.
- 4-Aminobutanoate [cytosol] + L-glutamate [periplasm] <-> 4-Aminobutanoate [periplasm] + L-glutamate [cytosol]. 4-aminobutyrate/glutamate antiport, periplasmatic, no gene assigned.
- 4-Aminobenzoate [extracellular space] <-> 4-Aminobenzoate [periplasm]. 4-Aminobenzoate diffusion extracellular to periplasm, no gene assigned.
- 4-Aminobenzoate [periplasm] + H+ [periplasm] -> 4-Aminobenzoate [cytosol] + H+ [cytosol]. 4-aminobenzoic acid transport via proton symport, periplasmatic, no gene assigned.
- 4-Dehydroxytempol 1-O-Glucuronide [extracellular space] <-> 4-Dehydroxytempol 1-O-Glucuronide [periplasm]. 4-Dehydroxytempol 1-O-Glucuronide diffusion extracellular to periplasm, no gene assigned.
- 4-Dehydroxytempol 1-O-Glucuronide [periplasm] + H+ [periplasm] -> 4-Dehydroxytempol 1-O-Glucuronide [cytosol] + H+ [cytosol]. Glucuronate transport in via proton symport 4-Dehydroxytempol 1-O-Glucuronide, periplasmatic, no gene assigned.
- 4-Dehydroxytempol [cytosol] -> 4-Dehydroxytempol [periplasm]. beta-glucuronidase reaction product export 4-Dehydroxytempol, periplasmatic, no gene assigned.
- 4-Dehydroxytempol [extracellular space] <-> 4-Dehydroxytempol [periplasm]. 4-Dehydroxytempol diffusion extracellular to periplasm, no gene assigned.
- 4-OH-midazolam-glucuronide [extracellular space] <-> 4-OH-midazolam-glucuronide [periplasm]. 4-OH-midazolam-glucuronide diffusion extracellular to periplasm, no gene assigned.
- 4-OH-midazolam-glucuronide [periplasm] + H+ [periplasm] -> 4-OH-midazolam-glucuronide [cytosol] + H+ [cytosol]. Glucuronate transport in via proton symport 4-OH-midazolam-glucuronide, periplasmatic, no gene assigned.
- 4-OH-midazolam [cytosol] -> 4-OH-midazolam [periplasm]. beta-glucuronidase reaction product export 4-OH-midazolam, periplasmatic, no gene assigned.
- 4-OH-midazolam [extracellular space] <-> 4-OH-midazolam [periplasm]. 4-OH-midazolam diffusion extracellular to periplasm, no gene assigned.
- 4-Hydroxydiclofenac Glucuronide [extracellular space] <-> 4-Hydroxydiclofenac Glucuronide [periplasm]. 4-Hydroxydiclofenac Glucuronide diffusion extracellular to periplasm, no gene assigned.
- 4-Hydroxydiclofenac Glucuronide [periplasm] + H+ [periplasm] -> 4-Hydroxydiclofenac Glucuronide [cytosol] + H+ [cytosol]. Glucuronate transport in via proton symport 4-Hydroxydiclofenac Glucuronide, periplasmatic, no gene assigned.
- 4-Hydroxydiclofenac [cytosol] -> 4-Hydroxydiclofenac [periplasm]. beta-glucuronidase reaction product export 4-Hydroxydiclofenac, periplasmatic, no gene assigned.
- 4-Hydroxydiclofenac [extracellular space] <-> 4-Hydroxydiclofenac [periplasm]. 4-Hydroxydiclofenac diffusion extracellular to periplasm, no gene assigned.
- 4-Hydroxybenzyl Ketoprofen Glucuronide [extracellular space] <-> 4-Hydroxybenzyl Ketoprofen Glucuronide [periplasm]. 4-Hydroxybenzyl Ketoprofen Glucuronide diffusion extracellular to periplasm, no gene assigned.
- 4-Hydroxybenzyl Ketoprofen Glucuronide [periplasm] + H+ [periplasm] -> 4-Hydroxybenzyl Ketoprofen Glucuronide [cytosol] + H+ [cytosol]. Glucuronate transport in via proton symport 4-Hydroxybenzyl Ketoprofen Glucuronide, periplasmatic, no gene assigned.
- 4-Hydroxybenzyl Ketoprofen [cytosol] -> 4-Hydroxybenzyl Ketoprofen [periplasm]. beta-glucuronidase reaction product export 4-Hydroxybenzyl Ketoprofen, periplasmatic, no gene assigned.
- 4-Hydroxybenzyl Ketoprofen [extracellular space] <-> 4-Hydroxybenzyl Ketoprofen [periplasm]. 4-Hydroxybenzyl Ketoprofen diffusion extracellular to periplasm, no gene assigned.
- 4-Hydroxy Levamisole Glucuronide [extracellular space] <-> 4-Hydroxy Levamisole Glucuronide [periplasm]. 4-Hydroxy Levamisole Glucuronide diffusion extracellular to periplasm, no gene assigned.
- 4-Hydroxy Levamisole Glucuronide [periplasm] + H+ [periplasm] -> 4-Hydroxy Levamisole Glucuronide [cytosol] + H+ [cytosol]. Glucuronate transport in via proton symport 4-Hydroxy Levamisole Glucuronide, periplasmatic, no gene assigned.
- 4-Hydroxy Levamisole (M1) [cytosol] -> 4-Hydroxy Levamisole (M1) [periplasm]. beta-glucuronidase reaction product export 4-Hydroxy Levamisole (M1), periplasmatic, no gene assigned.
- 4-Hydroxy Levamisole (M1) [extracellular space] <-> 4-Hydroxy Levamisole (M1) [periplasm]. 4-Hydroxy Levamisole (M1) diffusion extracellular to periplasm, no gene assigned.
- 4-Hydroxymethamphetamine Glucuronide [extracellular space] <-> 4-Hydroxymethamphetamine Glucuronide [periplasm]. 4-Hydroxymethamphetamine Glucuronide diffusion extracellular to periplasm, no gene assigned.
- 4-Hydroxymethamphetamine Glucuronide [periplasm] + H+ [periplasm] -> 4-Hydroxymethamphetamine Glucuronide [cytosol] + H+ [cytosol]. Glucuronate transport in via proton symport 4-Hydroxymethamphetamine Glucuronide, periplasmatic, no gene assigned.
- 4-Hydroxymethamphetamine [cytosol] -> 4-Hydroxymethamphetamine [periplasm]. beta-glucuronidase reaction product export 4-Hydroxymethamphetamine, periplasmatic, no gene assigned.
- 4-Hydroxymethamphetamine [extracellular space] <-> 4-Hydroxymethamphetamine [periplasm]. 4-Hydroxymethamphetamine diffusion extracellular to periplasm, no gene assigned.
- 4-Hydroxypropranolol Glucuronide [extracellular space] <-> 4-Hydroxypropranolol Glucuronide [periplasm]. 4-Hydroxypropranolol Glucuronide diffusion extracellular to periplasm, no gene assigned.
- 4-Hydroxypropranolol Glucuronide [periplasm] + H+ [periplasm] -> 4-Hydroxypropranolol Glucuronide [cytosol] + H+ [cytosol]. Glucuronate transport in via proton symport 4-Hydroxypropranolol Glucuronide, periplasmatic, no gene assigned.
- 4-Hydroxypropanolol [cytosol] -> 4-Hydroxypropanolol [periplasm]. beta-glucuronidase reaction product export 4-Hydroxypropanolol, periplasmatic, no gene assigned.
- 4-Hydroxypropanolol [extracellular space] <-> 4-Hydroxypropanolol [periplasm]. 4-Hydroxypropanolol diffusion extracellular to periplasm, no gene assigned.
- 4-Hydroxy Triazolam Glucuronide [extracellular space] <-> 4-Hydroxy Triazolam Glucuronide [periplasm]. 4-Hydroxy Triazolam Glucuronide diffusion extracellular to periplasm, no gene assigned.
- 4-Hydroxy Triazolam Glucuronide [periplasm] + H+ [periplasm] -> 4-Hydroxy Triazolam Glucuronide [cytosol] + H+ [cytosol]. Glucuronate transport in via proton symport 4-Hydroxy Triazolam Glucuronide, periplasmatic, no gene assigned.
- 4-Hydroxytriazolam [cytosol] -> 4-Hydroxytriazolam [periplasm]. beta-glucuronidase reaction product export 4-Hydroxytriazolam, periplasmatic, no gene assigned.
- 4-Hydroxytriazolam [extracellular space] <-> 4-Hydroxytriazolam [periplasm]. 4-Hydroxytriazolam diffusion extracellular to periplasm, no gene assigned.
- 4-Hydroxyvoriconazole Glucuronide [extracellular space] <-> 4-Hydroxyvoriconazole Glucuronide [periplasm]. 4-Hydroxyvoriconazole Glucuronide diffusion extracellular to periplasm, no gene assigned.
- 4-Hydroxyvoriconazole Glucuronide [periplasm] + H+ [periplasm] -> 4-Hydroxyvoriconazole Glucuronide [cytosol] + H+ [cytosol]. Glucuronate transport in via proton symport 4-Hydroxyvoriconazole Glucuronide, periplasmatic, no gene assigned.
- 4-Hydroxyvoriconazole [cytosol] -> 4-Hydroxyvoriconazole [periplasm]. beta-glucuronidase reaction product export 4-Hydroxyvoriconazole, periplasmatic, no gene assigned.
- 4-Hydroxyvoriconazole [extracellular space] <-> 4-Hydroxyvoriconazole [periplasm]. 4-Hydroxyvoriconazole diffusion extracellular to periplasm, no gene assigned.
- 5-Aminosalicylic Acid (Mesalamine) [extracellular space] <-> 5-Aminosalicylic Acid (Mesalamine) [periplasm]. 5-aminosalicylic acid (Mesalamine) diffusion extracellular to periplasm, no gene assigned.
- 5-Aminosalicylic Acid (Mesalamine) [periplasm] <-> 5-Aminosalicylic Acid (Mesalamine) [cytosol]. 5-aminosalicylic acid permease, periplasmatic, no gene assigned.
- 5-Fluorouracil [extracellular space] <-> 5-Fluorouracil [periplasm]. 5-Fluorouracil diffusion extracellular to periplasm, no gene assigned.
- 5-Fluorouracil [periplasm] <-> 5-Fluorouracil [cytosol]. 5-Fluorouracil transport via Faciliated Diffusion, periplasmatic, no gene assigned.
- 5-Methyltetrahydrofolate [extracellular space] <-> 5-Methyltetrahydrofolate [periplasm]. 5-Methyltetrahydrofolate diffusion extracellular to periplasm, no gene assigned.
- 5-hydroxy-fluvastatin-glucuronide [extracellular space] <-> 5-hydroxy-fluvastatin-glucuronide [periplasm]. 5-hydroxy-fluvastatin-glucuronide diffusion extracellular to periplasm, no gene assigned.
- 5-hydroxy-fluvastatin-glucuronide [periplasm] + H+ [periplasm] -> 5-hydroxy-fluvastatin-glucuronide [cytosol] + H+ [cytosol]. Glucuronate transport in via proton symport 5-hydroxy-fluvastatin-glucuronide, periplasmatic, no gene assigned.
- 5-hydroxy-fluvastatin [cytosol] -> 5-hydroxy-fluvastatin [periplasm]. beta-glucuronidase reaction product export 5-hydroxy-fluvastatin, periplasmatic, no gene assigned.
- 5-hydroxy-fluvastatin [extracellular space] <-> 5-hydroxy-fluvastatin [periplasm]. 5-hydroxy-fluvastatin diffusion extracellular to periplasm, no gene assigned.
- 5-Hydroxy-Sulfapyridine-O-Glucuronide [extracellular space] <-> 5-Hydroxy-Sulfapyridine-O-Glucuronide [periplasm]. 5-Hydroxy-Sulfapyridine-O-Glucuronide diffusion extracellular to periplasm, no gene assigned.
- 5-Hydroxy-Sulfapyridine-O-Glucuronide [periplasm] + H+ [periplasm] -> 5-Hydroxy-Sulfapyridine-O-Glucuronide [cytosol] + H+ [cytosol]. Glucuronate transport in via proton symport 5-Hydroxy-Sulfapyridine-O-Glucuronide, periplasmatic, no gene assigned.
- 5-Hydroxy-Sulfapyridine [cytosol] -> 5-Hydroxy-Sulfapyridine [periplasm]. beta-glucuronidase reaction product export 5-Hydroxy-Sulfapyridine, periplasmatic, no gene assigned.
- 5-Hydroxy-Sulfapyridine [extracellular space] <-> 5-Hydroxy-Sulfapyridine [periplasm]. 5-Hydroxy-Sulfapyridine diffusion extracellular to periplasm, no gene assigned.
- 6-beta-OH-gliclazide-glucuronide [extracellular space] <-> 6-beta-OH-gliclazide-glucuronide [periplasm]. 6-beta-OH-gliclazide-glucuronide diffusion extracellular to periplasm, no gene assigned.
- 6-beta-OH-gliclazide-glucuronide [periplasm] + H+ [periplasm] -> 6-beta-OH-gliclazide-glucuronide [cytosol] + H+ [cytosol]. Glucuronate transport in via proton symport 6-beta-OH-gliclazide-glucuronide, periplasmatic, no gene assigned.
- 6-beta-OH-gliclazide [cytosol] -> 6-beta-OH-gliclazide [periplasm]. beta-glucuronidase reaction product export 6-beta-OH-gliclazide, periplasmatic, no gene assigned.
- 6-beta-OH-gliclazide [extracellular space] <-> 6-beta-OH-gliclazide [periplasm]. 6-beta-OH-gliclazide diffusion extracellular to periplasm, no gene assigned.
- 6-hydroxy-fluvastatin-glucuronide [extracellular space] <-> 6-hydroxy-fluvastatin-glucuronide [periplasm]. 6-hydroxy-fluvastatin-glucuronide diffusion extracellular to periplasm, no gene assigned.
- 6-hydroxy-fluvastatin-glucuronide [periplasm] + H+ [periplasm] -> 6-hydroxy-fluvastatin-glucuronide [cytosol] + H+ [cytosol]. Glucuronate transport in via proton symport 6-hydroxy-fluvastatin-glucuronide, periplasmatic, no gene assigned.
- 6-hydroxy-fluvastatin [cytosol] -> 6-hydroxy-fluvastatin [periplasm]. beta-glucuronidase reaction product export 6-hydroxy-fluvastatin, periplasmatic, no gene assigned.
- 6-hydroxy-fluvastatin [extracellular space] <-> 6-hydroxy-fluvastatin [periplasm]. 6-hydroxy-fluvastatin diffusion extracellular to periplasm, no gene assigned.
- 7-Aminoclonazepam [extracellular space] <-> 7-Aminoclonazepam [periplasm]. 7-Aminoclonazepam diffusion extracellular to periplasm, no gene assigned.
- 7-beta-OH-gliclazide-glucuronide [extracellular space] <-> 7-beta-OH-gliclazide-glucuronide [periplasm]. 7-beta-OH-gliclazide-glucuronide diffusion extracellular to periplasm, no gene assigned.
- 7-beta-OH-gliclazide-glucuronide [periplasm] + H+ [periplasm] -> 7-beta-OH-gliclazide-glucuronide [cytosol] + H+ [cytosol]. Glucuronate transport in via proton symport (in),7-beta-OH-gliclazide-glucuronide, periplasmatic, no gene assigned.
- 7-beta-OH-gliclazide [cytosol] -> 7-beta-OH-gliclazide [periplasm]. beta-glucuronidase reaction product export,7-beta-OH-gliclazide, periplasmatic, no gene assigned.
- 7-beta-OH-gliclazide [extracellular space] <-> 7-beta-OH-gliclazide [periplasm]. 7-beta-OH-gliclazide diffusion extracellular to periplasm, no gene assigned.
- 7-Dehydrochenodeoxycholate [extracellular space] <-> 7-Dehydrochenodeoxycholate [periplasm]. 7-Dehydrochenodeoxycholate diffusion extracellular to periplasm, no gene assigned.
- 3alpha,12alpha-Dihydroxy-7-oxo-5beta-cholanate [extracellular space] <-> 3alpha,12alpha-Dihydroxy-7-oxo-5beta-cholanate [periplasm]. 3alpha,12alpha-Dihydroxy-7-oxo-5beta-cholanate diffusion extracellular to periplasm, no gene assigned.
- 3alpha,12alpha-Dihydroxy-7-oxo-5beta-cholanate [periplasm] + H+ [periplasm] <-> 3alpha,12alpha-Dihydroxy-7-oxo-5beta-cholanate [cytosol] + H+ [cytosol]. Bile acid transport, 7-Dehydrocholate, periplasmatic, no gene assigned.
- 7-hydroxy-Efavirenz Glucuronide [extracellular space] <-> 7-hydroxy-Efavirenz Glucuronide [periplasm]. 7-hydroxy-Efavirenz Glucuronide diffusion extracellular to periplasm, no gene assigned.
- 7-hydroxy-Efavirenz Glucuronide [periplasm] + H+ [periplasm] -> 7-hydroxy-Efavirenz Glucuronide [cytosol] + H+ [cytosol]. Glucuronate transport in via proton symport 7-hydroxy-Efavirenz Glucuronide, periplasmatic, no gene assigned.
- 7-hydroxy-Efavirenz [cytosol] -> 7-hydroxy-Efavirenz [periplasm]. beta-glucuronidase reaction product export 7-hydroxy-Efavirenz, periplasmatic, no gene assigned.
- 7-hydroxy-Efavirenz [extracellular space] <-> 7-hydroxy-Efavirenz [periplasm]. 7-hydroxy-Efavirenz diffusion extracellular to periplasm, no gene assigned.
- 8,14-Dihydroxyefavirenz Glucuronide [extracellular space] <-> 8,14-Dihydroxyefavirenz Glucuronide [periplasm]. 8,14-Dihydroxyefavirenz Glucuronide diffusion extracellular to periplasm, no gene assigned.
- 8,14-Dihydroxyefavirenz Glucuronide [periplasm] + H+ [periplasm] -> 8,14-Dihydroxyefavirenz Glucuronide [cytosol] + H+ [cytosol]. Glucuronate transport in via proton symport 8 14-Dihydroxyefavirenz Glucuronide, periplasmatic, no gene assigned.
- 8,14-Dihydroxyefavirenz [cytosol] -> 8,14-Dihydroxyefavirenz [periplasm]. beta-glucuronidase reaction product export 8 14-Dihydroxyefavirenz, periplasmatic, no gene assigned.
- 8,14-Dihydroxyefavirenz [extracellular space] <-> 8,14-Dihydroxyefavirenz [periplasm]. 8,14-Dihydroxyefavirenz diffusion extracellular to periplasm, no gene assigned.
- 8-hydroxy-Efavirenz Glucuronide [extracellular space] <-> 8-hydroxy-Efavirenz Glucuronide [periplasm]. 8-hydroxy-Efavirenz Glucuronide diffusion extracellular to periplasm, no gene assigned.
- 8-hydroxy-Efavirenz Glucuronide [periplasm] + H+ [periplasm] -> 8-hydroxy-Efavirenz Glucuronide [cytosol] + H+ [cytosol]. Glucuronate transport in via proton symport 8-hydroxy-Efavirenz Glucuronide, periplasmatic, no gene assigned.
- 8-hydroxy-Efavirenz [cytosol] -> 8-hydroxy-Efavirenz [periplasm]. beta-glucuronidase reaction product export 8-hydroxy-Efavirenz, periplasmatic, no gene assigned.
- 8-hydroxy-Efavirenz [extracellular space] <-> 8-hydroxy-Efavirenz [periplasm]. 8-hydroxy-Efavirenz diffusion extracellular to periplasm, no gene assigned.
- N-Acetyl-5-Aminosalicylic Acid [cytosol] <-> N-Acetyl-5-Aminosalicylic Acid [periplasm]. N-Acetyl-5-Aminosalicylic Acid permease, periplasmatic, no gene assigned.
- N-Acetyl-5-Aminosalicylic Acid [extracellular space] <-> N-Acetyl-5-Aminosalicylic Acid [periplasm]. N-Acetyl-5-Aminosalicylic Acid diffusion extracellular to periplasm, no gene assigned.
- Acetaldehyde [extracellular space] <-> Acetaldehyde [periplasm]. acetaldehyde diffusion extracellular to periplasm, no gene assigned.
- Acetaldehyde [periplasm] <-> Acetaldehyde [cytosol]. Acetaldehyde Reversible Transport, periplasmatic, no gene assigned.
- N-acetyl-D-glucosamine [extracellular space] <-> N-acetyl-D-glucosamine [periplasm]. N-acetyl-D-glucosamine diffusion extracellular to periplasm, no gene assigned.
- N-acetyl-D-glucosamine [periplasm] + Phosphoenolpyruvate [cytosol] -> N-acetyl-D-glucosamine 6-phosphate(2-) [cytosol] + Pyruvate [cytosol]. N-Acetyl-D-glucosamine transport via PEP:Pyr PTS, periplasmatic, no gene assigned.
- N-Acetylisoniazid [cytosol] <-> N-Acetylisoniazid [periplasm]. N-Acetylisoniazid permease, periplasmatic, no gene assigned.
- N-Acetylisoniazid [extracellular space] <-> N-Acetylisoniazid [periplasm]. N-Acetylisoniazid diffusion extracellular to periplasm, no gene assigned.
- Acetaminophen glucuronide [extracellular space] <-> Acetaminophen glucuronide [periplasm]. Acetaminophen glucuronide diffusion extracellular to periplasm, no gene assigned.
- Acetaminophen glucuronide [periplasm] + H+ [periplasm] -> Acetaminophen glucuronide [cytosol] + H+ [cytosol]. Glucuronate transport in via proton symport Acetaminophen glucuronide, periplasmatic, no gene assigned.
- Acetaminophen Glucuronide [extracellular space] <-> Acetaminophen Glucuronide [periplasm]. Acetaminophen Glucuronide diffusion extracellular to periplasm, no gene assigned.
- Acetaminophen Glucuronide [periplasm] + H+ [periplasm] -> Acetaminophen Glucuronide [cytosol] + H+ [cytosol]. Glucuronate transport in via proton symport Acetaminophen Glucuronide, periplasmatic, no gene assigned.
- acetaminophen/ paracetamol [cytosol] -> acetaminophen/ paracetamol [periplasm]. beta-glucuronidase reaction product export Acetaminophen, periplasmatic, no gene assigned.
- acetaminophen/ paracetamol [extracellular space] <-> acetaminophen/ paracetamol [periplasm]. acetaminophen/ paracetamol diffusion extracellular to periplasm, no gene assigned.
- Acetyl 4-Aminobenzoylglycine Glucuronide [extracellular space] <-> Acetyl 4-Aminobenzoylglycine Glucuronide [periplasm]. Acetyl 4-Aminobenzoylglycine Glucuronide diffusion extracellular to periplasm, no gene assigned.
- Acetyl 4-Aminobenzoylglycine Glucuronide [periplasm] + H+ [periplasm] -> Acetyl 4-Aminobenzoylglycine Glucuronide [cytosol] + H+ [cytosol]. Glucuronate transport in via proton symport Acetyl 4-Aminobenzoylglycine Glucuronide, periplasmatic, no gene assigned.
- Acetyl 4-Aminobenzoylglycine [cytosol] -> Acetyl 4-Aminobenzoylglycine [periplasm]. beta-glucuronidase reaction product export Acetyl 4-Aminobenzoylglycine, periplasmatic, no gene assigned.
- Acetyl 4-Aminobenzoylglycine [extracellular space] <-> Acetyl 4-Aminobenzoylglycine [periplasm]. Acetyl 4-Aminobenzoylglycine diffusion extracellular to periplasm, no gene assigned.
- Acetate [extracellular space] <-> Acetate [periplasm]. acetate diffusion extracellular to periplasm, no gene assigned.
- Acetate [periplasm] <-> Acetate [cytosol]. acetate transporter, periplasmatic, no gene assigned.
- Adenosine [extracellular space] <-> Adenosine [periplasm]. Adenosine diffusion extracellular to periplasm, no gene assigned.
- Adenosine [periplasm] + H+ [periplasm] <-> Adenosine [cytosol] + H+ [cytosol]. Adenosine Transport Cnt3, periplasmatic, no gene assigned.
- Adenosylcobalamin [extracellular space] <-> Adenosylcobalamin [periplasm]. Adenosylcobalamin diffusion extracellular to periplasm, no gene assigned.
- Adenosylcobalamin [periplasm] + ATP [cytosol] + H2O [cytosol] -> Adenosylcobalamin [cytosol] + ADP [cytosol] + H+ [cytosol] + phosphate [cytosol]. Adenosylcobalamin transport via ABC system, periplasmatic, no gene assigned.
- Adenosylcobalamin [cytosol] -> Adenosylcobalamin [periplasm]. Release of B12 by SIMPle Diffusion, periplasmatic, no gene assigned.
- 2-Oxoglutarate [extracellular space] <-> 2-Oxoglutarate [periplasm]. 2-Oxoglutarate diffusion extracellular to periplasm, no gene assigned.
- 2-Oxoglutarate [periplasm] + H+ [periplasm] <-> 2-Oxoglutarate [cytosol] + H+ [cytosol]. 2-oxoglutarate reversible transport via symport, periplasmatic, no gene assigned.
- L-alanyl-L-aspartate [extracellular space] <-> L-alanyl-L-aspartate [periplasm]. L-alanyl-L-aspartate diffusion extracellular to periplasm, no gene assigned.